One subsystem of 382_genome (pavan-kumar-s/community_modelling), a genome-scale metabolic model of an organism or community that the file does not name: 3 reactions and 1 gene.

reaction | equation | compartment | EC | gene rule | PMID
rxn03721 | H2O + DNTP <-> H+ + PNP + DETP | cytosol | 3.1.8.1 | NODE_1_2612631_2613953 | -
rxn03837 | H2O + Paraoxon <-> H+ + PNP + Diethylphosphoric acid | cytosol | 3.1.8.1 | NODE_1_2612631_2613953 | -
rxn11584 | H2O + Aryl dialkyl phosphate <-> H+ + Phenol + Dialkyl phosphate | cytosol | 3.1.8.1 | NODE_1_2612631_2613953 | -

Subsystem: paraoxon degradation